EMBL GEMs Tamlana nanhaiensis FHC16: Nitrogen metabolism
Organism: Tamlana nanhaiensis FHC16
8 reactions and 6 genes.
The model file names no subsystems; reactions are grouped by the subsystem or pathway that their identifiers have in BiGG, VMH, KEGG or MetaCyc, so a group may be only a fragment of its pathway.

1. Agmatine deaminase, EC 3.5.3.12
   Agmatine + H2O → H+ + Ammonium + N-Carbamoylputrescine  (cytosol)
   Genes: WP_044624810.1

2. N-carbamoylputrescine amidohydrolase
   2 H+ + 2 H2O + N-Carbamoylputrescine → Bicarbonate + Ammonium + Putrescine  (cytosol)
   Genes: WP_044624809.1

3. Allantoinase, EC 3.5.2.5
   Allantoin + H2O → Allantoate + H+  (cytosol)
   Genes: WP_044625326.1

4. GLYCL 2, EC 2.1.2.10
   CO2 + 5,10-Methylenetetrahydrofolate + NADH + Ammonium → Glycine + NAD+ + 5,6,7,8-Tetrahydrofolate  (cytosol)
   Genes: WP_044626111.1

5. Carboxylic acid dissociation
   CO2 + H2O ⇌ Carbonic acid  (cytosol)
   Genes: WP_044625426.1

6. Ferredoxin-nitrate reductase, EC 1.7.7.2
   2 H+ + Nitrate + 2 Reduced ferredoxin → H2O + Nitrite + 2 Oxidized ferredoxin  (cytosol)
   Genes: WP_044625384.1

7. Nitrite Reductase (Menaquinole-8, periplasm)
   3 Menaquinol 8 [cytosol] + 2 H+ [periplasm] + Nitrite [periplasm] → 3 Menaquinone 8 [cytosol] + 2 H2O [periplasm] + Ammonium [periplasm]

8. Ureidoglycolate hydrolase, EC 3.5.3.19
   2 H+ + H2O + (-)-Ureidoglycolate → CO2 + Glyoxylate + 2 Ammonium  (cytosol)

Genes: WP_044624810.1, WP_044625326.1, WP_044624809.1, WP_044626111.1, WP_044625426.1, WP_044625384.1